KBase model GCF_000017805.1: Reactions with no subsystem (part 2 of 2)
Organism: Roseiflexus castenholzii DSM 13941
232 reactions and 222 genes.

- Citrate <=> Isocitrate in the cytosol. citrate hydroxymutase (EC 4.2.1.3), encoded by RCAS_RS04510. KEGG R01324.
- => DNA replication in the cytosol. DNA replication, encoded by RCAS_RS01055 and RCAS_RS01715 and RCAS_RS23060 and RCAS_RS22510 and RCAS_RS00170 and RCAS_RS10520 and RCAS_RS07825 and RCAS_RS18625 and RCAS_RS00010 and RCAS_RS20710 and RCAS_RS16470 and RCAS_RS11825 and RCAS_RS17440 and RCAS_RS01355 and RCAS_RS03470 and RCAS_RS13930 and RCAS_RS21725 and RCAS_RS21760 and RCAS_RS02015 and RCAS_RS04380 and RCAS_RS03875 and RCAS_RS04490 and RCAS_RS22155 and RCAS_RS15070.
- H2O + gly-asp-L <=> Glycine + L-Aspartate in the cytosol. aminopeptidase (EC 3.4.13.18), encoded by RCAS_RS05520 or RCAS_RS01545 or RCAS_RS10620 or RCAS_RS01790 or RCAS_RS01790.
- H2O + Gly-Phe <=> Glycine + L-Phenylalanine in the cytosol. Gly-Phe aminopeptidase (EC 3.4.11.2), encoded by RCAS_RS05520 or RCAS_RS01545 or RCAS_RS10620 or RCAS_RS01790 or RCAS_RS01790.
- H2O + L-alanylglycine <=> Glycine + L-Alanine in the cytosol. aminopeptidase (EC 3.4.13.18), encoded by RCAS_RS05520 or RCAS_RS01545 or RCAS_RS10620 or RCAS_RS01790 or RCAS_RS01790.
- H2O + Gly-Tyr <=> Glycine + L-Tyrosine in the cytosol. Gly-Try aminopeptidase (EC 3.4.11.2), encoded by RCAS_RS05520 or RCAS_RS01545 or RCAS_RS10620 or RCAS_RS01790 or RCAS_RS01790.
- H2O + Gly-Gln <=> Glycine + L-Glutamine in the cytosol. aminopeptidase (EC 3.4.13.18), encoded by RCAS_RS05520 or RCAS_RS01545 or RCAS_RS10620 or RCAS_RS01790 or RCAS_RS01790.
- H2O + Gly-Cys <=> Glycine + L-Cysteine in the cytosol. Gly-Cys aminopeptidase (EC 3.4.11.2), encoded by RCAS_RS05520 or RCAS_RS01545 or RCAS_RS10620 or RCAS_RS01790 or RCAS_RS01790.
- H2O + gly-glu-L <=> L-Glutamate + Glycine in the cytosol. methionyl aminopeptidase, encoded by RCAS_RS05520 or RCAS_RS01545 or RCAS_RS10620 or RCAS_RS01790 or RCAS_RS01790.
- ATP + L-Glutamate + 10-Formyltetrahydrofolate => ADP + Phosphate + H+ + 10-Formyl-THF-L-glutamate in the cytosol. 10-Formyltetrahydrofolate:L-glutamate ligase (ADP-forming) (EC 6.3.2.12, 6.3.2.17), encoded by RCAS_RS07115 and RCAS_RS00470. KEGG R01654.
- H2O + ala-L-glu-L <=> L-Glutamate + L-Alanine in the cytosol. methionyl aminopeptidase, encoded by RCAS_RS05520 or RCAS_RS01545 or RCAS_RS10620 or RCAS_RS01790 or RCAS_RS01790.
- 2-Oxoglutarate + 4-Hydroxy-L-glutamate <=> L-Glutamate + 4-Hydroxy-2-oxoglutarate in the cytosol. 4-Hydroxy-L-glutamate:2-oxoglutarate aminotransferase (EC 2.6.1.23), encoded by RCAS_RS19325 and RCAS_RS06160. KEGG R03266.
- L-Glutamate + H+ + L-3-Cyanoalanine => H2O + CO2 + gamma-Glutamyl-3-aminopropiononitrile in the cytosol. gamma-glutamyltranspeptidase family protein (EC 2.3.2.2), encoded by RCAS_RS07670 and RCAS_RS07405.
- H2O + ala-L-Thr-L <=> L-Alanine + L-Threonine in the cytosol. methionyl aminopeptidase, encoded by RCAS_RS05520 or RCAS_RS01545 or RCAS_RS10620 or RCAS_RS01790 or RCAS_RS01790.
- H2O + Ala-Gln <=> L-Alanine + L-Glutamine in the cytosol. aminopeptidase (EC 3.4.13.18), encoded by RCAS_RS05520 or RCAS_RS01545 or RCAS_RS10620 or RCAS_RS01790 or RCAS_RS01790.
- H2O + ala-L-asp-L <=> L-Alanine + L-Aspartate in the cytosol. aminopeptidase (EC 3.4.13.18), encoded by RCAS_RS05520 or RCAS_RS01545 or RCAS_RS10620 or RCAS_RS01790 or RCAS_RS01790.
- H2O + Ala-His <=> L-Alanine + L-Histidine in the cytosol. aminopeptidase (EC 3.4.13.18), encoded by RCAS_RS05520 or RCAS_RS01545 or RCAS_RS10620 or RCAS_RS01790 or RCAS_RS01790.
- H2O + H+ + met-L-ala-L <=> L-Alanine + L-Methionine in the cytosol. methionyl aminopeptidase, encoded by RCAS_RS05520 or RCAS_RS01545 or RCAS_RS10620 or RCAS_RS01790 or RCAS_RS01790.
- H2O + Gly-Met <=> Glycine + L-Methionine in the cytosol. aminopeptidase (EC 3.4.13.18), encoded by RCAS_RS05520 or RCAS_RS01545 or RCAS_RS10620 or RCAS_RS01790 or RCAS_RS01790.
- H2O + Gly-Leu <=> Glycine + L-Leucine in the cytosol. Gly-Leu aminopeptidase (EC 3.4.11.2), encoded by RCAS_RS05520 or RCAS_RS01545 or RCAS_RS10620 or RCAS_RS01790 or RCAS_RS01790.
- H2O + gly-asn-L <=> Glycine + L-Asparagine in the cytosol. methionyl aminopeptidase, encoded by RCAS_RS05520 or RCAS_RS01545 or RCAS_RS10620 or RCAS_RS01790 or RCAS_RS01790.
- 24 UDP-glucose + Isopentadecanoyllipoteichoic acid (n=24), linked, unsubstituted <=> 24 UDP + Isopentadecanoyllipoteichoic acid (n=24), linked, glucose substituted in the cytosol. isopentadecanoyl-lipoteichoic acid synthesis (n=24), linked, glucose substituted (EC 2.4.1.52), encoded by RCAS_RS02555 and RCAS_RS15980 and RCAS_RS15255.
- H2O + NAD + Mg-Protoporphyrin IX 13-monomethyl ester <=> NADH + H+ + 13(1)-Hydroxy-Mg-protoporphyrin IX 13-monomethyl ester in the cytosol. rxn11940, encoded by RCAS_RS08110.
- NAD + 13(1)-Hydroxy-Mg-protoporphyrin IX 13-monomethyl ester <=> NADH + H+ + 13(1)-Oxo-Mg-protoporphyrin IX 13-monomethyl ester in the cytosol. rxn11941, encoded by RCAS_RS08110.
- NAD + 13(1)-Oxo-Mg-protoporphyrin IX 13-monomethyl ester <=> NADH + 2 H+ + Divinylprotochlorophyllide in the cytosol. rxn11942, encoded by RCAS_RS08110.
- NAD + TTP <=> NADP + H+ + dTDP in the cytosol. NAD kinase (dTTP) (EC 2.7.1.23), encoded by RCAS_RS04775.
- 24 UDP-N-acetylglucosamine + Palmitoyllipoteichoic acid (n=24), linked, unsubstituted <=> 24 UDP + Palmitoyllipoteichoic acid (n=24), linked, N-acetyl-D-glucosamine in the cytosol. palmitoyl-lipoteichoic acid synthesis (n=24), linked, N-acetylglucosamine substituted (EC 2.7.8.-), encoded by RCAS_RS00100 and RCAS_RS21130.
- H2O + gly-pro-L => Glycine + L-Proline in the cytosol. methionyl aminopeptidase, encoded by RCAS_RS05520 or RCAS_RS01545 or RCAS_RS10620 or RCAS_RS01790 or RCAS_RS01790.
- O2 + 2 2-Methylbutyryl-CoA => 2 H2O + 2 Tiglyl-CoA in the cytosol. (S)-2-methylbutanoyl-CoA:oxygen 2,3-oxidoreductase (EC 1.3.99.2), encoded by (RCAS_RS12690 and RCAS_RS00805 and RCAS_RS03005 and RCAS_RS16330 and RCAS_RS14850) or RCAS_RS05645.
- ATP + CoA + fa4 => PPi + AMP + fa4coa in the cytosol. FACOAL150(anteiso) (EC 6.2.1.3), encoded by RCAS_RS17210 and RCAS_RS02815 and RCAS_RS04555 and RCAS_RS20585 and RCAS_RS02140 and RCAS_RS02890 and RCAS_RS02525 and RCAS_RS02135 and RCAS_RS09155.
- CO2 + Acetyl-CoA + H+ + Reducedferredoxin <=> CoA + Pyruvate + Oxidizedferredoxin in the cytosol. pyruvate ferredoxin oxidoreductase (EC 1.2.7.1), encoded by RCAS_RS21030.
- TPP + ALCTT <=> Pyruvate + 2-Hydroxyethyl-ThPP in the cytosol. 2-Acetolactate pyruvate-lyase (carboxylating) (EC 2.2.1.6), encoded by RCAS_RS07975 and RCAS_RS07980. KEGG R03050.
- 2-Oxobutyrate + 2-Hydroxyethyl-ThPP <=> TPP + 2-Aceto-2-hydroxybutanoate in the cytosol. (S)-2-Aceto-2-hydroxybutanoate pyruvate-lyase (carboxylating) (EC 2.2.1.6), encoded by RCAS_RS07980 and RCAS_RS07975. KEGG R04673.
- 24 UDP-N-acetylglucosamine + Anteisopentadecanoyllipoteichoic acid (n=24), linked, unsubstituted <=> 24 UDP + Anteisopentadecanoyllipoteichoic acid (n=24), linked, N-acetyl-D-glucosamine in the cytosol. anteisopentadecanoyl-lipoteichoic acid synthesis (n=24), linked, N-acetylglucosamine substituted (EC 2.7.8.-), encoded by RCAS_RS00100 and RCAS_RS21130.
- ATP + H2CO3 + AIR => ADP + Phosphate + H+ + 5'-Phosphoribosyl-4-carboxy-5-aminoimidazole in the cytosol. NCAIR synthetase and NCAIR mutase, encoded by RCAS_RS13015 and RCAS_RS13020.
- NADH + H+ + 14-methyl-trans-pentadec-2-enoyl-ACP => NAD + 14-methyl-pentadecanoyl-ACP in the cytosol. 14-methyl-trans-pentadec-2-enoyl-ACP:NAD+ oxidoreductase (A-specific) (EC 1.3.1.0), encoded by RCAS_RS17580.
- Acetyl-CoA + Carboxybiotin-carboxyl-carrier protein => Malonyl-CoA + Holo-[carboxylase] in the cytosol. Acetyl-CoA:carbon-dioxide ligase (ADP-forming) (EC 6.4.1.2), encoded by RCAS_RS15105 and RCAS_RS05875 and RCAS_RS15110 and RCAS_RS04865 and RCAS_RS14865 and RCAS_RS21280 and RCAS_RS05880. KEGG R04386.
- NADH + H+ + 10-methyl-trans-undec-2-enoyl-ACP => NAD + 10-methyl-undecanoyl-ACP in the cytosol. 10-methyl-trans-undec-2-enoyl-ACP:NAD+ oxidoreductase (A-specific) (EC 1.3.1.0), encoded by RCAS_RS17580.
- Malonyl-acyl-carrierprotein- + 10-methyl-undecanoyl-ACP => CO2 + ACP + 12-methyl-3-oxo-tridecanoyl-ACP in the cytosol. 10-methyl-undecanoyl-ACP:malonyl-[acyl-carrier-protein] C-acyltransferase (decarboxylating) (EC 2.3.1.0), encoded by RCAS_RS01960 and RCAS_RS22165 and RCAS_RS07640 and RCAS_RS09250 and RCAS_RS22955.
- NADPH + H+ + 12-methyl-3-oxo-tridecanoyl-ACP <=> NADP + 12-methyl-3-hydroxy-tridecanoyl-ACP in the cytosol. 12-methyl-3-oxo-tridecanoyl-ACP:NADP+ oxidoreductase (EC 1.1.1.0), encoded by RCAS_RS16785 and RCAS_RS13075 and RCAS_RS20580 and RCAS_RS00555 and RCAS_RS12825 and RCAS_RS18460 and RCAS_RS00810 and RCAS_RS13480.
- NADH + H+ + 6-methyl-trans-hept-2-enoyl-ACP => NAD + 6-methyl-heptanoyl-ACP in the cytosol. 6-methyl-trans-hept-2-enoyl-ACP:NAD+ oxidoreductase (A-specific) (EC 1.3.1.0), encoded by RCAS_RS17580.
- Malonyl-acyl-carrierprotein- + 6-methyl-heptanoyl-ACP => CO2 + ACP + 8-methyl-3-oxo-nonanoyl-ACP in the cytosol. 6-methyl-heptanoyl-ACP:malonyl-[acyl-carrier-protein] C-acyltransferase (decarboxylating) (EC 2.3.1.0), encoded by RCAS_RS01960 and RCAS_RS22165 and RCAS_RS07640 and RCAS_RS09250 and RCAS_RS22955.
- NADPH + H+ + 8-methyl-3-oxo-nonanoyl-ACP <=> NADP + 8-methyl-3-hydroxy-nonanoyl-ACP in the cytosol. 8-methyl-3-oxo-nonanoyl-ACP:NADP+ oxidoreductase (EC 1.1.1.0), encoded by RCAS_RS16785 and RCAS_RS13075 and RCAS_RS20580 and RCAS_RS00555 and RCAS_RS12825 and RCAS_RS18460 and RCAS_RS00810 and RCAS_RS13480.
- H+ + dATP + GMP <=> GDP + dADP in the cytosol. guanylate kinase (GMP:dATP), encoded by RCAS_RS22210.
- 2 H+ + Diisohexadecanoylphosphatidylserine <=> CO2 + Diisohexadecanoylphosphatidylethanolamine in the cytosol. isohexadecanoyl-phosphatidylserine decarboxylase (EC 4.1.1.65), encoded by RCAS_RS08515.
- H2O + Brachiose => 2 D-Glucose in the cytosol. Isomaltose 6-alpha-D-glucanohydrolase (EC 3.2.1.10), encoded by RCAS_RS21615.
- D-Glucose <=> D-Fructose in the cytosol. D-glucose aldose-ketose-isomerase (EC 5.3.1.5), encoded by RCAS_RS13490. KEGG R00307.
- ATP + D-Fructose <=> ADP + H+ + D-fructose-6-phosphate in the cytosol. ATP:D-fructose 6-phosphotransferase (EC 2.7.1.1, 2.7.1.4), encoded by RCAS_RS22805. KEGG R00760.
- D-mannose-6-phosphate <=> D-fructose-6-phosphate in the cytosol. D-mannose-6-phosphate aldose-ketose-isomerase (EC 5.3.1.8), encoded by RCAS_RS05495. KEGG R00772.
- D-glucose-6-phosphate <=> D-fructose-6-phosphate in the cytosol. D-glucose-6-phosphate aldose-ketose-isomerase (EC 5.3.1.9), encoded by RCAS_RS03675. KEGG R00771.
- H2O + alpha-Methyl-D-glucoside <=> D-Glucose + Methanol in the cytosol. beta-glucosidase (methyl-alpha-D-glucoside) (EC 3.2.1.21), encoded by RCAS_RS04705 and RCAS_RS02690 and RCAS_RS09900.
- H2O + beta-Methylglucoside <=> D-Glucose + Methanol in the cytosol. beta-glucosidase (EC 3.2.1.21), encoded by RCAS_RS04705 and RCAS_RS02690 and RCAS_RS09900.
- => RNA transcription in the cytosol. RNA transcription, encoded by RCAS_RS07275 and RCAS_RS21360 and RCAS_RS01360 and RCAS_RS14895 and RCAS_RS05770 and RCAS_RS15325 and RCAS_RS22525 and RCAS_RS02155 and RCAS_RS08180 and RCAS_RS08175 and RCAS_RS01965 and RCAS_RS06795 and RCAS_RS20765.
- 24 UDP-glucose + Anteisoheptadecanoyllipoteichoic acid (n=24), linked, unsubstituted <=> 24 UDP + Anteisoheptadecanoyllipoteichoic acid (n=24), linked, glucose substituted in the cytosol. anteisoheptadecanoyl-lipoteichoic acid synthesis (n=24), linked, glucose substituted (EC 2.4.1.52), encoded by RCAS_RS15255 and RCAS_RS15980 and RCAS_RS02555.
- 2 H2O + Arabinan => 3 L-Arabinose in the cytosol. alpha-N-arabinofuranosidase (EC 3.2.1.55), encoded by RCAS_RS03080.
- O2 + 4 H+ + 4 Cytochrome c2+ <=> 2 H2O + 4 Cytochrome c3+ in the cytosol. Ferrocytochrome-c:oxygen oxidoreductase (EC 1.7.2.1, 1.9.3.1), encoded by RCAS_RS18405 or RCAS_RS18400. KEGG R00081.
- H2O + NAD + Aminoacetaldehyde => NADH + Glycine + 2 H+ in the cytosol. aldehyde dehydrogenase (aminoacetaldehyde, NAD), encoded by RCAS_RS13145 and RCAS_RS18120 and RCAS_RS00245 and RCAS_RS03145 and RCAS_RS06225 and RCAS_RS01435.
- H2O + Ala-Leu => L-Alanine + L-Leucine in the cytosol. aminopeptidase (EC 3.4.13.18), encoded by RCAS_RS05520 or RCAS_RS01545 or RCAS_RS10620 or RCAS_RS01790 or RCAS_RS01790.
- 24 UDP-glucose + Myristoyllipoteichoic acid (n=24), linked, unsubstituted <=> 24 UDP + Myristoyllipoteichoic acid (n=24), linked, glucose substituted in the cytosol. myristoyl-lipoteichoic acid synthesis (n=24), linked, glucose substituted (EC 2.4.1.52), encoded by RCAS_RS15255 and RCAS_RS15980 and RCAS_RS02555.
- ATP + CoA + fa12 => PPi + AMP + fa12coa in the cytosol. FACOAL170(anteiso) (EC 6.2.1.3), encoded by RCAS_RS17210 and RCAS_RS02815 and RCAS_RS04555 and RCAS_RS20585 and RCAS_RS02140 and RCAS_RS02890 and RCAS_RS02525 and RCAS_RS02135 and RCAS_RS09155.
- => Protein biosynthesis in the cytosol. Protein biosynthesis, encoded by RCAS_RS20840 and RCAS_RS10285 and RCAS_RS20725 and RCAS_RS20760 and RCAS_RS20830 and RCAS_RS20860 and RCAS_RS16635 and RCAS_RS16465 and RCAS_RS11085 and RCAS_RS20825 and RCAS_RS00645 and RCAS_RS20810 and RCAS_RS10290 and RCAS_RS19640 and RCAS_RS01685 and RCAS_RS13200 and RCAS_RS07655 and RCAS_RS20835 and RCAS_RS11960 and RCAS_RS09195 and RCAS_RS08415 and RCAS_RS07330 and RCAS_RS01900 and RCAS_RS20780 and RCAS_RS20775 and RCAS_RS10990 and RCAS_RS22365 and RCAS_RS20820 and RCAS_RS07355 and RCAS_RS22355 and RCAS_RS07820 and RCAS_RS15540 and RCAS_RS20745 and RCAS_RS20815 and RCAS_RS20495 and RCAS_RS20870 and RCAS_RS20900 and RCAS_RS07335 and RCAS_RS20260 and RCAS_RS04535 and RCAS_RS10005 and RCAS_RS19225 and RCAS_RS20890 and RCAS_RS12525 and RCAS_RS20750 and RCAS_RS20690 and RCAS_RS20855 and RCAS_RS20850 and RCAS_RS20865 and RCAS_RS20845 and RCAS_RS20785 and RCAS_RS01820 and RCAS_RS10280 and RCAS_RS17565 and RCAS_RS07345 and RCAS_RS20880 and RCAS_RS18550 and RCAS_RS20925 and RCAS_RS20805 and RCAS_RS22360 and RCAS_RS07270 and RCAS_RS17205 and RCAS_RS20875 and RCAS_RS20370 and RCAS_RS20920 and RCAS_RS20770 and RCAS_RS20885 and RCAS_RS00050 and RCAS_RS08530 and RCAS_RS20895 and RCAS_RS20255 and RCAS_RS20905 and RCAS_RS04435 and RCAS_RS00420 and RCAS_RS03125.
- 2 H+ + Dianteisopentadecanoylphosphatidylserine <=> CO2 + Dianteisopentadecanoylphosphatidylethanolamine in the cytosol. anteisopentadecanoyl-phosphatidylserine decarboxylase (EC 4.1.1.65), encoded by RCAS_RS08515.
- 45 UDP-glucose + Prenol-45n teichoic acid <=> 45 UDP + Prenol-45n teichoic acid-glucose substituted in the cytosol. Poly(glycerol-phosphate) alpha-glucosyltransferase (EC 2.4.1.52), encoded by RCAS_RS15255 and RCAS_RS15980 and RCAS_RS02555.
- NADH + H+ + (2E)-Decenoyl-CoA => NAD + Decanoyl-CoA in the cytosol. acyl-CoA dehydrogenase (decanoyl-CoA), encoded by RCAS_RS12690 and RCAS_RS00805 and RCAS_RS03005 and RCAS_RS16330 and RCAS_RS14850.
- 5 H2O + Dextrin => 6 D-Glucose in the cytosol. Maltodextrin glucosidase (dextrin), encoded by RCAS_RS21615.
- 24 UDP-glucose + Anteisopentadecanoyllipoteichoic acid (n=24), linked, unsubstituted <=> 24 UDP + Anteisopentadecanoyllipoteichoic acid (n=24), linked, glucose substituted in the cytosol. anteisopentadecanoyl-lipoteichoic acid synthesis (n=24), linked, glucose substituted (EC 2.4.1.52), encoded by RCAS_RS15255 and RCAS_RS15980 and RCAS_RS02555.
- 2 H+ + Diisopentadecanoylphosphatidylserine <=> CO2 + Diisopentadecanoylphosphatidylethanolamine in the cytosol. isopentadecanoyl-phosphatidylserine decarboxylase (EC 4.1.1.65), encoded by RCAS_RS08515.
- ALCTT <=> 2-Oxo-3-hydroxyisovalerate in the cytosol. 2-Acetolactate methylmutase (EC 5.4.99.3), encoded by RCAS_RS07970. KEGG R03052.
- hexadecanoyl-acp + Malonyl-acyl-carrierprotein- => CO2 + ACP + 3-Oxooctodecanoyl-ACP in the cytosol. 3-Oxooctodecanoyl-ACP:malonyl-[acyl-carrier-protein] C-acyltransferase (decarboxylating) (EC 2.3.1.0), encoded by RCAS_RS01960 and RCAS_RS07640 and RCAS_RS09250 and RCAS_RS22955 and RCAS_RS22165.
- NADPH + H+ + 3-Oxooctodecanoyl-ACP <=> NADP + 3-Hydroxyoctodecanoyl-ACP in the cytosol. 3-Hydroxyoctodecanoyl-ACP:NADP+ oxidoreductase (EC 1.1.1.0), encoded by RCAS_RS16785 and RCAS_RS13075 and RCAS_RS20580 and RCAS_RS00555 and RCAS_RS12825 and RCAS_RS18460 and RCAS_RS00810 and RCAS_RS13480.
- 24 UDP-N-acetylglucosamine + Isopentadecanoyllipoteichoic acid (n=24), linked, unsubstituted <=> 24 UDP + Isopentadecanoyllipoteichoic acid (n=24), linked, N-acetyl-D-glucosamine in the cytosol. isopentadecanoyl-lipoteichoic acid synthesis (n=24), linked, N-acetylglucosamine substituted (EC 2.7.8.-), encoded by RCAS_RS00100 and RCAS_RS21130.
- H2O + 5-Hydroxyisourate => CO2 + H+ + (R)-Allantoin in the cytosol. rxn04132, no gene assigned. KEGG R06063.
- ATP + DKH <=> ADP + H+ + DKHP in the cytosol. ATP:5-dehydro-2-deoxy-D-gluconate 6-phosphotransferase, encoded by RCAS_RS06415.
- 2 H+ + Diisotetradecanoylphosphatidylserine <=> CO2 + Diisotetradecanoylphosphatidylethanolamine in the cytosol. isotetradecanoyl-phosphatidylserine decarboxylase (EC 4.1.1.65), encoded by RCAS_RS08515.
- 24 UDP-N-acetylglucosamine + Isoheptadecanoyllipoteichoic acid (n=24), linked, unsubstituted <=> 24 UDP + Isoheptadecanoyllipoteichoic acid (n=24), linked, N-acetyl-D-glucosamine in the cytosol. isoheptadecanoyl-lipoteichoic acid synthesis (n=24), linked, N-acetylglucosamine substituted (EC 2.7.8.-), encoded by RCAS_RS00100 and RCAS_RS21130.
- ATP + CoA + fa1 => PPi + AMP + fa1coa in the cytosol. FACOAL140(ISO) (EC 6.2.1.3), encoded by RCAS_RS17210 and RCAS_RS02815 and RCAS_RS04555 and RCAS_RS20585 and RCAS_RS02140 and RCAS_RS02890 and RCAS_RS02525 and RCAS_RS02135 and RCAS_RS09155.
- 24 UDP-glucose + Isotetradecanoyllipoteichoic acid (n=24), linked, unsubstituted <=> 24 UDP + Isotetradecanoyllipoteichoic acid (n=24), linked, glucose substituted in the cytosol. isotetradecanoyl-lipoteichoic acid synthesis (n=24), linked, glucose substituted (EC 2.4.1.52), encoded by RCAS_RS15255 and RCAS_RS15980 and RCAS_RS02555.
- NADH + H+ + 4-methyl-trans-pent-2-enoyl-ACP => NAD + 4-methyl-pentanoyl-ACP in the cytosol. 4-methyl-trans-pent-2-enoyl-ACP:NAD+ oxidoreductase (A-specific) (EC 1.3.1.0), encoded by RCAS_RS17580.
- Malonyl-acyl-carrierprotein- + 4-methyl-pentanoyl-ACP => CO2 + ACP + 6-methyl-3-oxo-heptanoyl-ACP in the cytosol. 4-methyl-pentanoyl-ACP:malonyl-[acyl-carrier-protein] C-acyltransferase (decarboxylating) (EC 2.3.1.0), encoded by RCAS_RS01960 and RCAS_RS07640 and RCAS_RS09250 and RCAS_RS22955 and RCAS_RS22165.
- NADPH + H+ + 6-methyl-3-oxo-heptanoyl-ACP <=> NADP + 6-methyl-3-hydroxy-heptanoyl-ACP in the cytosol. 6-methyl-3-oxo-heptanoyl-ACP:NADP+ oxidoreductase (EC 1.1.1.0), encoded by RCAS_RS16785 and RCAS_RS13075 and RCAS_RS20580 and RCAS_RS00555 and RCAS_RS12825 and RCAS_RS18460 and RCAS_RS00810 and RCAS_RS13480.
- NADH + H+ + 12-methyl-trans-tridec-2-enoyl-ACP => NAD + 12-methyl-tridecanoyl-ACP in the cytosol. 12-methyl-trans-tridec-2-enoyl-ACP:NAD+ oxidoreductase (A-specific) (EC 1.3.1.0), encoded by RCAS_RS17580.
- Malonyl-acyl-carrierprotein- + 12-methyl-tridecanoyl-ACP => CO2 + ACP + 14-methyl-3-oxo-pentadecanoyl-ACP in the cytosol. 12-methyl-tridecanoyl-ACP:malonyl-[acyl-carrier-protein] C-acyltransferase (decarboxylating) (EC 2.3.1.0), encoded by RCAS_RS01960 and RCAS_RS07640 and RCAS_RS09250 and RCAS_RS22955 and RCAS_RS22165.
- NADPH + H+ + 14-methyl-3-oxo-pentadecanoyl-ACP <=> NADP + 14-methyl-3-hydroxy-pentadecanoyl-ACP in the cytosol. 14-methyl-3-oxo-pentadecanoyl-ACP:NADP+ oxidoreductase (EC 1.1.1.0), encoded by RCAS_RS16785 and RCAS_RS13075 and RCAS_RS20580 and RCAS_RS00555 and RCAS_RS12825 and RCAS_RS18460 and RCAS_RS00810 and RCAS_RS13480.
- H2O + Glycerone-phosphate => Phosphate + Glycerone in the cytosol. Glycerone phosphate phosphohydrolase (alkaline optimum) (EC 3.1.3.1, 3.1.3.2), encoded by RCAS_RS16865 and RCAS_RS14305. KEGG R01010.
- H+ + Glycerol-3-phosphate + Palmitoyl-CoA => CoA + 1-hexadecanoyl-sn-glycerol 3-phosphate in the cytosol. glycerol-3-phosphate: acyl-coa acyltransferase (16:0) (EC 2.3.1.15), encoded by RCAS_RS05455.
- Palmitoyl-CoA + 1-hexadecanoyl-sn-glycerol 3-phosphate => CoA + 1,2-dihexadecanoyl-sn-glycerol 3-phosphate in the cytosol. palmitoyl-1-acylglycerol-3-phosphate O-acyltransferase (EC 2.3.1.51), encoded by RCAS_RS14290.
- 4a-Hydroxytetrahydrobiopterin <=> H2O + Dihydrobiopterin in the cytosol. 4a-hydroxytetrahydrobiopterin hydro-lyase (EC 4.2.1.96), encoded by RCAS_RS02055 and RCAS_RS22520. KEGG R04734.
- ATP + CoA + fa11 => PPi + AMP + fa11coa in the cytosol. FACOAL170(ISO) (EC 6.2.1.3), encoded by RCAS_RS17210 and RCAS_RS02815 and RCAS_RS04555 and RCAS_RS20585 and RCAS_RS02140 and RCAS_RS02890 and RCAS_RS02525 and RCAS_RS02135 and RCAS_RS09155.
- 24 UDP-glucose + Isohexadecanoyllipoteichoic acid (n=24), linked, unsubstituted <=> 24 UDP + Isohexadecanoyllipoteichoic acid (n=24), linked, glucose substituted in the cytosol. isohexadecanoyl-lipoteichoic acid synthesis (n=24), linked, glucose substituted (EC 2.4.1.52), encoded by RCAS_RS15255 and RCAS_RS15980 and RCAS_RS02555.
- 24 UDP-glucose + Isoheptadecanoyllipoteichoic acid (n=24), linked, unsubstituted <=> 24 UDP + Isoheptadecanoyllipoteichoic acid (n=24), linked, glucose substituted in the cytosol. isoheptadecanoyl-lipoteichoic acid synthesis (n=24), linked, glucose substituted (EC 2.4.1.52), encoded by RCAS_RS15255 and RCAS_RS15980 and RCAS_RS02555.
- 24 UDP-N-acetylglucosamine + Stearoyllipoteichoic acid (n=24), linked, unsubstituted <=> 24 UDP + Stearoyllipoteichoic acid (n=24), linked, N-acetyl-D-glucosamine in the cytosol. stearoyl-lipoteichoic acid synthesis (n=24), linked, N-acetylglucosamine substituted (EC 2.7.8.-), encoded by RCAS_RS00100 and RCAS_RS21130.
- ATP + CoA + fa3 => PPi + AMP + fa3coa in the cytosol. FACOAL150(ISO) (EC 6.2.1.3), encoded by RCAS_RS17210 and RCAS_RS02815 and RCAS_RS04555 and RCAS_RS20585 and RCAS_RS02140 and RCAS_RS02890 and RCAS_RS02525 and RCAS_RS02135 and RCAS_RS09155.
- NAD + Dihydrolipoamide <=> NADH + H+ + Lipoamide in the cytosol. Dihydrolipoamide:NAD+ oxidoreductase (EC 1.8.1.4), encoded by RCAS_RS10820 or RCAS_RS10820. KEGG R01698.
- 24 UDP-N-acetylglucosamine + Isohexadecanoyllipoteichoic acid (n=24), linked, unsubstituted <=> 24 UDP + Isohexadecanoyllipoteichoic acid (n=24), linked, N-acetyl-D-glucosamine in the cytosol. isohexadecanoyl-lipoteichoic acid synthesis (n=24), linked, N-acetylglucosamine substituted (EC 2.7.8.-), encoded by RCAS_RS00100 and RCAS_RS21130.
- H2O + cellobiose 6-phoshate => D-Glucose + D-glucose-6-phosphate in the cytosol. 6-phospho-beta-D-glucosyl-(1->4)-D-glucose 6-phosphoglucohydrolase (EC 3.2.1.86), encoded by RCAS_RS07070. KEGG R00839.
- NADH + H+ + 8-methyl-trans-non-2-enoyl-ACP => NAD + 8-methyl-nonanoyl-ACP in the cytosol. 8-methyl-trans-non-2-enoyl-ACP:NAD+ oxidoreductase (A-specific) (EC 1.3.1.0), encoded by RCAS_RS17580.
- Malonyl-acyl-carrierprotein- + 8-methyl-nonanoyl-ACP => CO2 + ACP + 10-methyl-3-oxo-undecanoyl-ACP in the cytosol. 8-methyl-nonanoyl-ACP:malonyl-[acyl-carrier-protein] C-acyltransferase (decarboxylating) (EC 2.3.1.0), encoded by RCAS_RS01960 and RCAS_RS22165 and RCAS_RS07640 and RCAS_RS09250 and RCAS_RS22955.
- NADPH + H+ + 10-methyl-3-oxo-undecanoyl-ACP <=> NADP + 10-methyl-3-hydroxy-undecanoyl-ACP in the cytosol. 10-methyl-3-oxo-undecanoyl-ACP:NADP+ oxidoreductase (EC 1.1.1.0), encoded by RCAS_RS16785 and RCAS_RS13075 and RCAS_RS20580 and RCAS_RS00555 and RCAS_RS12825 and RCAS_RS18460 and RCAS_RS00810 and RCAS_RS13480.
- Phosphate + Glycogen <=> Glucose-1-phosphate + glycogen(n-1) in the cytosol. 1,4-alpha-glucan-branching enzyme, encoded by RCAS_RS04595.
- NADH + H+ + (2E)-Dodecenoyl-CoA => NAD + Lauroyl-CoA in the cytosol. acyl-CoA dehydrogenase (dodecanoyl-CoA), encoded by RCAS_RS12690 and RCAS_RS00805 and RCAS_RS03005 and RCAS_RS16330 and RCAS_RS14850.
- H2O + 5-Hydroxyisourate => CO2 + H+ + Allantoin in the cytosol. rxn04133, no gene assigned. KEGG R06064.
- H2O + Allantoin <=> Allantoate in the cytosol. Allantoin amidohydrolase (EC 3.5.2.5), encoded by RCAS_RS18195. KEGG R02424.
- H2O + NG,NG-Dimethyl-L-arginine => Citrulline + (CH3)2NH in the cytosol. Nomega,Nomega'-dimethyl-L-arginine dimethylamidohydrolase (EC 3.5.3.18), encoded by RCAS_RS00120. KEGG R02513.
- H2O + Acetamide => NH3 + Acetate in the cytosol. Acetamide amidohydrolase (EC 3.5.1.4), encoded by RCAS_RS09350 and RCAS_RS18125. KEGG R00321.
- 24 UDP-glucose + Stearoyllipoteichoic acid (n=24), linked, unsubstituted <=> 24 UDP + Stearoyllipoteichoic acid (n=24), linked, glucose substituted in the cytosol. stearoyl-lipoteichoic acid synthesis (n=24), linked, glucose substituted (EC 2.4.1.52), encoded by RCAS_RS15255 and RCAS_RS15980 and RCAS_RS02555.
- 24 UDP-N-acetylglucosamine + Myristoyllipoteichoic acid (n=24), linked, unsubstituted <=> 24 UDP + Myristoyllipoteichoic acid (n=24), linked, N-acetyl-D-glucosamine in the cytosol. myristoyl-lipoteichoic acid synthesis (n=24), linked, N-acetylglucosamine substituted (EC 2.7.8.-), encoded by RCAS_RS00100 and RCAS_RS21130.
- H2O + Cystathionine => NH3 + Pyruvate + Homocysteine in the cytosol. Cystathionine L-homocysteine-lyase (deaminating) (EC 4.4.1.8), encoded by RCAS_RS01565. KEGG R01285.
- NADH + H+ + trans-Octodec-2-enoyl-ACP => NAD + Octodecanoyl-ACP in the cytosol. trans-Octodec-2-enoyl-ACP:NAD+ oxidoreductase (A-specific) (EC 1.3.1.0), encoded by RCAS_RS17580.
- O2 + 2 Isobutyryl-CoA => 2 H2O + 2 Methacrylyl-CoA in the cytosol. 2-Methylpropanoyl-CoA:oxygen 2,3-oxidoreductase (EC 1.3.99.2), encoded by RCAS_RS05645.
- 24 UDP-N-acetylglucosamine + Isotetradecanoyllipoteichoic acid (n=24), linked, unsubstituted <=> 24 UDP + Isotetradecanoyllipoteichoic acid (n=24), linked, N-acetyl-D-glucosamine in the cytosol. isotetradecanoyl-lipoteichoic acid synthesis (n=24), linked, N-acetylglucosamine substituted (EC 2.7.8.-), encoded by RCAS_RS00100 and RCAS_RS21130.
- H+ + Oxaloglutarate => CO2 + 2-Oxoadipate in the cytosol. (1R,2S)-1-hydroxybutane-1,2,4-tricarboxylate:NAD+ oxidoreductase (decarboxylating) (EC 1.1.1.87), encoded by RCAS_RS17935. KEGG R01936.
- H2O + Adenosine 3-5-bisphosphate => Phosphate + AMP in the cytosol. Adenosine 3',5'-bisphosphate 3'-phosphohydrolase (EC 3.1.3.7), no gene assigned. KEGG R00188.
- 2 Phosphate + Maltose => H2O + 2 Glucose-1-phosphate in the cytosol. alpha-D-Glucose-1-phosphate:alpha-D-glucose-1-phosphate 4-alpha-D-glucosyltransferase (dephosphorylating) (EC 2.4.1.139), no gene assigned. KEGG R06061.
- 2 Phosphatidylglycerol dioctadecanoyl => Glycerol + Stearoylcardiolipin (B. subtilis) in the cytosol. stearoyl-cardiolipin synthase, no gene assigned.
- O2 + 2 2-Octaprenylphenol => 2 2-Octaprenyl-6-hydroxyphenol in the cytosol. 2-octaprenylphenol hydroxylase, no gene assigned.
- O2 + 2-Octaprenyl-6-methoxyphenol => H2O + 2-Octaprenyl-6-methoxy-1,4-benzoquinone in the cytosol. 2-octaprenyl-6-methoxyphenol hydroxylase, no gene assigned.
- Isopentenyldiphosphate + all-trans-Heptaprenyl diphosphate => PPi + H+ + Farnesylfarnesylgeraniol in the cytosol. rxn12008 (EC 2.5.1.-), no gene assigned. KEGG R05611.
- S-Adenosyl-L-methionine + Tetrahydropteroyltri-L-glutamate => S-Adenosyl-homocysteine + H+ + 5-Methyltetrahydropteroyltri-L-glutamate in the cytosol. Methyltransferase (EC 2.1.1.-), encoded by RCAS_RS14230.
- H2O + trdox + Peptide-L-methionine <=> trdrd + Peptide-L-methionine (R)-S-oxide in the cytosol. peptide-methionine:thioredoxin-disulfide S-oxidoreductase (EC 1.8.4.12), encoded by RCAS_RS15745. KEGG R07607.
- H2O2 + trdrd => 2 H2O + trdox in the cytosol. hydrogen peroxide reductase (thioredoxin) (EC 1.11.1.-), encoded by RCAS_RS18480 and RCAS_RS17215 and RCAS_RS21295.
- H+ + 5-Methylthioadenosine + L-Homoserine => H2O + S-Adenosyl-L-methionine in the cytosol. S-Adenosyl-L-methionine hydrolase (EC 3.3.1.2), no gene assigned. KEGG R00175.
- S-Adenosyl-L-methionine + Putrescine => CO2 + 5-Methylthioadenosine + Spermidine in the cytosol. Spermidine synthase, no gene assigned.